Model Exported from COBRA Toolbox (emilpaulitz/PCM), a genome-scale metabolic model of an organism or community that the file does not name: subsystems with one or two reactions (part 2 of 2)

MetaCyc:GDP-L-fucose biosynthesis I (from GDP-D-mannose)
- GDP-mannose + 1.28653 prot_Q9SNY3 => H2O, water + GDP-4-dehydro-6-deoxy-D-mannose in the chloroplast. GDP-alpha-D-mannose 4,6-hydro-lyase (GDP-4-dehydro-alpha-D-rhamnose-forming); (EC 4.2.1.47), encoded by At5g66280. Evidence and GPR from Uniprot or BRENDA

MetaCyc:L-cysteine biosynthesis I
- O-Acetyl-L-serine + Hydrosulfide + 0.0413889 prot_G00514 => Acetate + Cysteine in the chloroplast. O3-acetyl-L-serine:hydrogen-sulfide 2-amino-2-carboxyethyltransferase; (EC 2.5.1.47), encoded by ATIshikawa_2G42930.

MetaCyc:gamma-glutamyl cycle
- H2O, water + Cys-Gly + 0.143914 prot_Q8RX72 => Glycine + Cysteine in the chloroplast. L-cysteinylglycine dipeptidase (EC 3.4.11.1, 3.4.11.2, 3.4.11.23, 3.4.13.-), encoded by At4g30910. Imported from aragem model, gpr from Uniprot
- H2O, water + Cys-Gly + 0.143954 prot_Q944P7 => Glycine + Cysteine in the chloroplast. L-cysteinylglycine dipeptidase (EC 3.4.11.1, 3.4.11.2, 3.4.11.23, 3.4.13.-), encoded by At4g30920. Imported from aragem model, gpr from Uniprot

MetaCyc:glutathione degradation
- H2O, water + Cys-Gly + 0.143914 prot_Q8RX72 => Glycine + Cysteine in the chloroplast. L-cysteinylglycine dipeptidase (EC 3.4.11.1, 3.4.11.2, 3.4.11.23, 3.4.13.-), encoded by At4g30910. Imported from aragem model, gpr from Uniprot
- H2O, water + Cys-Gly + 0.143954 prot_Q944P7 => Glycine + Cysteine in the chloroplast. L-cysteinylglycine dipeptidase (EC 3.4.11.1, 3.4.11.2, 3.4.11.23, 3.4.13.-), encoded by At4g30920. Imported from aragem model, gpr from Uniprot

MetaCyc:pyrimidine nucleobases salvage I
- Diphosphate, Pyrophosphate + Uridine 5-phosphate + 1.46607 prot_Q9M336 => 5-Phosphoribosyl 1-pyrophosphate + Uracil in the chloroplast. UMP:diphosphate phospho-alpha-D-ribosyltransferase (EC 2.4.2.9), encoded by At3g53900.
- 5-Phosphoribosyl 1-pyrophosphate + Uracil + 1.46607 prot_Q9M336 => Diphosphate, Pyrophosphate + Uridine 5-phosphate in the chloroplast. UMP:diphosphate phospho-alpha-D-ribosyltransferase (reversible) (EC 2.4.2.9), encoded by At3g53900.

MetaCyc:L-leucine degradation I
- alpha-Ketoglutarate, 2-Oxoglutarate + L-Leucine + 0.0860859 prot_G00695 => Glutamate + 4-Methyl-2-oxopentanoate in the chloroplast. L-Leucine:2-oxoglutarate aminotransferase (EC 2.6.1.42), encoded by ATIshikawa_3G45110.
- Glutamate + 4-Methyl-2-oxopentanoate + 0.148806 prot_G00695 => alpha-Ketoglutarate, 2-Oxoglutarate + L-Leucine in the chloroplast. L-Leucine:2-oxoglutarate aminotransferase (reversible) (EC 2.6.1.42), encoded by ATIshikawa_3G45110.

MetaCyc:adenosine deoxyribonucleotides de novo biosynthesis I
- Adenosine 5-triphosphate + dADP + 0.00284732 prot_G01248 => Adenosine 5-diphosphate + dATP in the chloroplast. ATP:dADP phosphotransferase (EC 2.7.4.6), encoded by ATIshikawa_5G61670.

MetaCyc:photosynthesis light reactions I (plastocyanin)
- NADP+ + H+, proton + 2 Reduced ferredoxin + 0.0159694 prot_G00046 + 0.0156477 prot_G01302 => NADPH + 2 Oxidized ferredoxin in the chloroplast. Ferredoxin:NADP+ oxidoreductase (EC 1.18.1.2), encoded by ATIshikawa_1G28570 and ATIshikawa_5G64630.
- NADPH + 2 Oxidized ferredoxin + 0.127756 prot_G00046 + 0.125181 prot_G01302 => NADP+ + H+, proton + 2 Reduced ferredoxin in the chloroplast. Ferredoxin:NADP+ oxidoreductase (reversible) (EC 1.18.1.2), encoded by ATIshikawa_1G28570 and ATIshikawa_5G64630.

MetaCyc:L-valine degradation I
- alpha-Ketoglutarate, 2-Oxoglutarate + L-Valine + 0.0846861 prot_G00695 => Glutamate + 3-Methyl-2-oxobutanoate in the chloroplast. L-Valine:2-oxoglutarate aminotransferase (EC 2.6.1.42), encoded by ATIshikawa_3G45110.
- Glutamate + 3-Methyl-2-oxobutanoate + 0.0598643 prot_G00695 => alpha-Ketoglutarate, 2-Oxoglutarate + L-Valine in the chloroplast. L-Valine:2-oxoglutarate aminotransferase (reversible) (EC 2.6.1.42), encoded by ATIshikawa_3G45110.

MetaCyc:guanosine nucleotides degradation I
- H2O, water + GMP + 0.44695 prot_standard => Orthophosphate + 2 H+, proton + Guanosine in the chloroplast. guanosine 5'-monophosphate phosphohydrolase (EC 3.1.3.5), no gene assigned. Evidence and GPR from Uniprot or BRENDA

MetaCyc:guanosine nucleotides degradation II
- H2O, water + GMP + 0.44695 prot_standard => Orthophosphate + 2 H+, proton + Guanosine in the chloroplast. guanosine 5'-monophosphate phosphohydrolase (EC 3.1.3.5), no gene assigned. Evidence and GPR from Uniprot or BRENDA

MetaCyc:guanine and guanosine salvage III
- Adenosine 5-triphosphate + H+, proton + Guanosine + 0.44695 prot_standard => Adenosine 5-diphosphate + GMP in the chloroplast. ATP:guanosine 5'-phosphotransferase (EC 2.7.1.73), no gene assigned. Evidence and GPR from Uniprot or BRENDA

Fatty acid metabolism
- [FA0705] CoA 3:1;O2 [Malonyl-Coenzyme A] + holo-[acyl-carrier-protein] + 0.00561551 prot_G00471 => Malonyl-acyl-carrier-protein + CoA in the chloroplast. malonyl-CoA:[acyl-carrier-protein] S-malonyltransferase (EC 2.3.1.39, 2.3.1.85, 2.3.1.86, 2.3.1.-), encoded by ATIshikawa_2G29440.
- Malonyl-acyl-carrier-protein + CoA + 0.00561551 prot_G00471 => [FA0705] CoA 3:1;O2 [Malonyl-Coenzyme A] + holo-[acyl-carrier-protein] in the chloroplast. malonyl-CoA:[acyl-carrier-protein] S-malonyltransferase (reversible) (EC 2.3.1.39, 2.3.1.85, 2.3.1.86, 2.3.1.-), encoded by ATIshikawa_2G29440.

MetaCyc:pyrimidine ribonucleosides salvage II
- H2O, water + H+, proton + Cytidine + 0.44695 prot_standard => Uridine + Ammonia in the chloroplast. cytidine aminohydrolase (EC 3.5.4.5), no gene assigned. Evidence and GPR from Uniprot or BRENDA

MetaCyc:monoterpene biosynthesis
- Geranyl_diphosphate + 0.44695 prot_standard => Diphosphate, Pyrophosphate + (S)-Limonene in the chloroplast. geranyl-diphosphate diphosphate-lyase [cyclizing; (4S)-limonene-forming] (EC 4.2.3.16), no gene assigned. Imported from aragem model, gpr from Uniprot

Monoterpenoid biosynthesis
- Geranyl_diphosphate + 0.44695 prot_standard => Diphosphate, Pyrophosphate + (S)-Limonene in the chloroplast. geranyl-diphosphate diphosphate-lyase [cyclizing; (4S)-limonene-forming] (EC 4.2.3.16), no gene assigned. Imported from aragem model, gpr from Uniprot
- H2O, water + Geranyl_diphosphate + 2.74813e+06 prot_Q84UV0 => Diphosphate, Pyrophosphate + (+)-Linalool in the chloroplast. geranyl-diphosphate diphosphate-lyase [(3S)-linalool-forming] (EC 4.2.3.25), encoded by At1g61680. Evidence and GPR from Uniprot or BRENDA

MetaCyc:ent-kaurene biosynthesis I
- 3 H+, proton + Geranylgeranyl_diphosphate + 28.708 prot_Q38802 => ent-Copalyl diphosphate in the chloroplast. ent-copalyl-diphosphate lyase (EC 5.5.1.13), encoded by At4g02780. Imported from aragem model, gpr from Uniprot
- ent-Copalyl diphosphate + 1140.23 prot_Q9SAK2 => Diphosphate, Pyrophosphate + 3 H+, proton + ent-Kaurene in the chloroplast. ent-copalyl-diphosphate diphosphate-lyase (EC 4.2.3.19), encoded by At1g79460. Imported from aragem model, gpr from Uniprot

MetaCyc:pyrimidine deoxyribonucleosides salvage
- H2O, water + H+, proton + Deoxycytidine + 0.44695 prot_standard => Deoxyuridine + Ammonia in the chloroplast. deoxycytidine aminohydrolase (EC 3.5.4.5), no gene assigned. Evidence and GPR from Uniprot or BRENDA
- Adenosine 5-triphosphate + H+, proton + Deoxyuridine + 0.44695 prot_standard => Adenosine 5-diphosphate + dUMP in the chloroplast. ATP:deoxyuridine 5'-phosphotransferase (EC 2.7.1.145, 2.7.1.21), no gene assigned. Imported from aragem model, gpr from Uniprot

MetaCyc:pyrimidine deoxyribonucleotides dephosphorylation
- H2O, water + H+, proton + dUTP + 0.44695 prot_standard => Diphosphate, Pyrophosphate + dUMP in the chloroplast. dUTP nucleotidohydrolase (EC 3.6.1.23), no gene assigned. Evidence and GPR from Uniprot or BRENDA

MetaCyc:L-isoleucine degradation I
- alpha-Ketoglutarate, 2-Oxoglutarate + H+, proton + L-Isoleucine + 0.0598643 prot_G00695 => Glutamate + (S)-3-Methyl-2-oxopentanoic acid in the chloroplast. L-Isoleucine:2-oxoglutarate aminotransferase (EC 2.6.1.42), encoded by ATIshikawa_3G45110.
- Glutamate + (S)-3-Methyl-2-oxopentanoic acid + 0.0598643 prot_G00695 => alpha-Ketoglutarate, 2-Oxoglutarate + H+, proton + L-Isoleucine in the chloroplast. L-Isoleucine:2-oxoglutarate aminotransferase (reversible) (EC 2.6.1.42), encoded by ATIshikawa_3G45110.

MetaCyc:plastoquinol-9 biosynthesis I
- O2, oxygen + 3-(4-Hydroxyphenyl)pyruvate + 7.53333 prot_P93836 => Homogentisate + CO2, carbon dioxide in the chloroplast. 4-hydroxyphenylpyruvate:oxygen oxidoreductase (hydroxylating,decarboxylating); 1.13.11.27, encoded by At1g06570.

MetaCyc:methylglyoxal degradation I
- (R)-S-Lactoylglutathione + 0.153322 prot_Q8W593 => Glutathione + H+, proton + Methylglyoxal in the chloroplast. (R)-S-Lactoylglutathione methylglyoxal-lyase (isomerizing) (EC 4.4.1.5), encoded by At1g67280.
- Glutathione + H+, proton + Methylglyoxal + 0.00597787 prot_Q8W593 => (R)-S-Lactoylglutathione in the chloroplast. (R)-S-Lactoylglutathione methylglyoxal-lyase (isomerizing) (reversible) (EC 4.4.1.5), encoded by At1g67280.

MetaCyc:methylglyoxal degradation VIII
- (R)-S-Lactoylglutathione + 0.153322 prot_Q8W593 => Glutathione + H+, proton + Methylglyoxal in the chloroplast. (R)-S-Lactoylglutathione methylglyoxal-lyase (isomerizing) (EC 4.4.1.5), encoded by At1g67280.
- Glutathione + H+, proton + Methylglyoxal + 0.00597787 prot_Q8W593 => (R)-S-Lactoylglutathione in the chloroplast. (R)-S-Lactoylglutathione methylglyoxal-lyase (isomerizing) (reversible) (EC 4.4.1.5), encoded by At1g67280.

MetaCyc:glycine betaine biosynthesis III (plants)
- H2O, water + Betaine aldehyde + NAD+ + 4.5 prot_Q9S795 => NADH + 2 H+, proton + Betaine in the chloroplast. p-cumic alcohol:NAD+ oxidoreductase (EC 1.2.1.8), encoded by At1g74920. Imported from aragem model, gpr from Uniprot
- NADH + 2 H+, proton + Betaine + 3.55765 prot_Q9S795 => H2O, water + Betaine aldehyde + NAD+ in the chloroplast. p-cumic alcohol:NAD+ oxidoreductase (reversible) (EC 1.2.1.8), encoded by At1g74920. Imported from aragem model, gpr from Uniprot

MetaCyc:UDP-N-acetyl-D-glucosamine biosynthesis II
- alpha-D-Glucose 6-phosphate + 0.00466592 prot_G01151 => D-Fructose 6-phosphate in the chloroplast. alpha-D-Glucose 6-phosphate ketol-isomerase (EC 5.3.1.9), encoded by ATIshikawa_4G32100.
- D-Fructose 6-phosphate + 0.0239038 prot_G01151 => alpha-D-Glucose 6-phosphate in the chloroplast. alpha-D-Glucose 6-phosphate ketol-isomerase (reversible) (EC 5.3.1.9), encoded by ATIshikawa_4G32100.

MetaCyc:sucrose degradation III (sucrose invertase)
- alpha-D-Glucose 6-phosphate + 0.00466592 prot_G01151 => D-Fructose 6-phosphate in the chloroplast. alpha-D-Glucose 6-phosphate ketol-isomerase (EC 5.3.1.9), encoded by ATIshikawa_4G32100.
- D-Fructose 6-phosphate + 0.0239038 prot_G01151 => alpha-D-Glucose 6-phosphate in the chloroplast. alpha-D-Glucose 6-phosphate ketol-isomerase (reversible) (EC 5.3.1.9), encoded by ATIshikawa_4G32100.

Tryptophan metabolism
- [FA0705] CoA 2:0 [Acetyl coenzyme A] + Serotonin + 0.234352 prot_Q9C666 => N-Acetylserotonin + CoA in the chloroplast. acetyl-CoA:aralkylamine N-acetyltransferase (EC 2.3.1.87), encoded by At1g26220. Imported from aragem model, gpr from Uniprot
- [FA0705] CoA 2:0 [Acetyl coenzyme A] + Serotonin + 0.307261 prot_Q7X9V3 => N-Acetylserotonin + CoA in the chloroplast. acetyl-CoA:aralkylamine N-acetyltransferase (EC 2.3.1.87), encoded by At1g32070. Imported from aragem model, gpr from Uniprot

MetaCyc:gallate biosynthesis
- 3-Dehydroquinate + 0.0492455 prot_G00796 => H2O, water + 3-Dehydroshikimate in the chloroplast. 3-dehydroquinate hydro-lyase (EC 4.2.1.10), encoded by ATIshikawa_3G15500.
- H2O, water + 3-Dehydroshikimate + 0.0492455 prot_G00796 => 3-Dehydroquinate in the chloroplast. 3-dehydroquinate hydro-lyase (reversible) (EC 4.2.1.10), encoded by ATIshikawa_3G15500.

MetaCyc:L-proline biosynthesis I (from L-glutamate)
- L-glutamic => H2O, water + H+, proton + (S)-1-pyrroline-5-carboxylate in the chloroplast. (spontaneous), no gene assigned.
- H2O, water + H+, proton + (S)-1-pyrroline-5-carboxylate => L-glutamic in the chloroplast. (spontaneous) (reversible), no gene assigned.

MetaCyc:L-proline degradation I
- L-glutamic => H2O, water + H+, proton + (S)-1-pyrroline-5-carboxylate in the chloroplast. (spontaneous), no gene assigned.
- H2O, water + H+, proton + (S)-1-pyrroline-5-carboxylate => L-glutamic in the chloroplast. (spontaneous) (reversible), no gene assigned.

MetaCyc:hydroxymethylpyrimidine salvage
- Adenosine 5-triphosphate + H+, proton + 4-Amino-5-hydroxymethyl-2-methylpyrimidine + 344.525 prot_Q5M731 => Adenosine 5-diphosphate + 4-Amino-2-methyl-5-(phosphooxymethyl)pyrimidine in the chloroplast. ATP:4-amino-5-hydroxymethyl-2-methylpyrimidine 5-phosphotransferase (EC 2.7.1.49), encoded by At1g22940. Imported from aragem model, gpr from Uniprot
- Adenosine 5-triphosphate + 4-Amino-2-methyl-5-(phosphooxymethyl)pyrimidine + 0.44695 prot_standard => Adenosine 5-diphosphate + 2 H+, proton + 4-Amino-5-hydroxymethyl-2-methylpyrimidine diphosphate in the chloroplast. ATP:4-amino-2-methyl-5-phosphomethylpyrimidine phosphotransferase (EC 2.7.4.7), no gene assigned. Imported from aragem model, gpr from Uniprot

MetaCyc:cyanide degradation
- Cysteine + Hydrogen cyanide + 0.44695 prot_standard => H+, proton + 3-Cyano-L-alanine + Hydrosulfide in the chloroplast. L-cysteine hydrogen-sulfide-lyase (adding HCN) (EC 4.4.1.9), no gene assigned. Evidence and GPR from Uniprot or BRENDA
- H+, proton + 3-Cyano-L-alanine + Hydrosulfide + 0.44695 prot_standard => Cysteine + Hydrogen cyanide in the chloroplast. L-cysteine hydrogen-sulfide-lyase (adding HCN) (reversible) (EC 4.4.1.9), no gene assigned. Evidence and GPR from Uniprot or BRENDA

MetaCyc:seleno-amino acid biosynthesis (plants)
- O-Acetyl-L-serine + Hydrogen selenide + 0.0413889 prot_G00514 => Acetate + H+, proton + L-Selenocysteine in the chloroplast. O3-Acetyl-L-serine acetate-lyase (adding hydrogen sulfide) (EC 2.5.1.47), encoded by ATIshikawa_2G42930.
- H2O, water + L-Selenocystathionine + 0.101879 prot_P53780 => Pyruvate + Selenohomocysteine + Ammonia in the chloroplast. selenocystathionine L-homocysteine-lyase (deaminating) (EC 4.4.1.13), encoded by At3g57050.

MetaCyc:phytochromobilin biosynthesis
- 3 O2, oxygen + Heme + 8 H+, proton + 6 Reduced ferredoxin + 0.44695 prot_standard => 3 H2O, water + 6 Oxidized ferredoxin + CO + Biliverdin + Fe2+ in the chloroplast. protoheme,reduced ferredoxin:oxygen oxidoreductase (alpha-methene-oxidizing, hydroxylating) (EC 1.14.15.20), no gene assigned. Imported from aragem model, gpr from Uniprot
- 4 H+, proton + 2 Reduced ferredoxin + Biliverdin + 0.639659 prot_Q9SR43 => 2 Oxidized ferredoxin + (3Z)-Phytochromobilin in the chloroplast. (3Z)-phytochromobilin:ferredoxin oxidoreductase (EC 1.3.7.4), encoded by At3g09150. Evidence and GPR from Uniprot or BRENDA

MetaCyc:beta-carotene biosynthesis
- Lycopene + 0.44695 prot_standard => gamma-carotene in the chloroplast. carotenoid beta-end group lyase (decyclizing) (EC 5.5.1.19), no gene assigned.
- gamma-carotene + 0.44695 prot_standard => beta-Carotene in the chloroplast. carotenoid beta-end group lyase (decyclizing) (EC 5.5.1.19), no gene assigned.

MetaCyc:violaxanthin, antheraxanthin and zeaxanthin interconversion
- O2, oxygen + 2 H+, proton + 2 Reduced ferredoxin + Zeaxanthin + 1.8113 prot_G01232 => H2O, water + 2 Oxidized ferredoxin + Antheraxanthin in the chloroplast. zeaxanthin,NADH:oxygen oxidoreductase (EC 1.14.15.21), encoded by ATIshikawa_5G65480.
- O2, oxygen + 2 H+, proton + 2 Reduced ferredoxin + Antheraxanthin + 1.53414 prot_G01232 => H2O, water + 2 Oxidized ferredoxin + Violaxanthin in the chloroplast. zeaxanthin,NADH:oxygen oxidoreductase (EC 1.14.15.21), encoded by ATIshikawa_5G65480.

MetaCyc:abscisic acid biosynthesis
- O2, oxygen + 9'-cis-Neoxanthin + 0.676341 prot_G00870 => Xanthoxin + C25-Allenic-apo-aldehyde in the chloroplast. 9'-cis-Neoxanthin:9-cis-epoxycarotenoid dioxygenase (EC 1.13.11.51), encoded by ATIshikawa_3G23520.
- Xanthoxin + C25-Allenic-apo-aldehyde + 0.449279 prot_G00870 => O2, oxygen + 9'-cis-Neoxanthin in the chloroplast. 9'-cis-Neoxanthin:9-cis-epoxycarotenoid dioxygenase (reversible) (EC 1.13.11.51), encoded by ATIshikawa_3G23520.

MetaCyc:alpha-carotene biosynthesis
- Lycopene + 1.15228 prot_G01535 => delta-Carotene in the chloroplast. carotenoid psi-end group lyase (decyclizing); 5.5.1.18, encoded by ATIshikawa_5G55490.
- delta-Carotene + 0.44695 prot_standard => alpha-Carotene in the chloroplast. carotenoid beta-end group lyase (decyclizing); 5.5.1.19, no gene assigned.

MetaCyc:lutein biosynthesis
- delta-Carotene + 0.44695 prot_standard => alpha-Carotene in the chloroplast. carotenoid beta-end group lyase (decyclizing); 5.5.1.19, no gene assigned.

MetaCyc:1D-myo-inositol hexakisphosphate biosynthesis III (Spirodela polyrrhiza)
- Adenosine 5-triphosphate + H+, proton + myo-Inositol + 0.44695 prot_standard => Adenosine 5-diphosphate + 1D-myo-Inositol 3-phosphate in the chloroplast. ATP:1D-myo-inositol 3-phosphotransferase; (EC 2.7.1.64), no gene assigned. Evidence and GPR from Uniprot or BRENDA
- D-Glucose 6-phosphate + 0.44695 prot_standard => 1D-myo-Inositol 3-phosphate in the chloroplast. 1D-myo-inositol-3-phosphate lyase (isomerizing) (EC 5.5.1.4), no gene assigned.

Carotenoid biosynthesis
- 7,9,7',9'-tetracis-Lycopene + 8.28144 prot_Q9M9Y8 => Lycopene in the chloroplast. 7,9,7',9'-tetracis-lycopene cis-trans-isomerase (EC 5.2.1.13), encoded by At1g06820. Imported from aragem model, gpr from Uniprot

MetaCyc:hexaprenyl diphosphate biosynthesis
- 3 H+, proton + 3 [PR0101] Isopentenyl_diphosphate + [PR010301] trans_trans-Farnesyl_diphosphate + 0.44695 prot_standard => 3 Diphosphate, Pyrophosphate + all-trans-Hexaprenyl diphosphate in the chloroplast. (2E,6E)-farnesyl-diphosphate:isopentenyl-diphosphate farnesyltranstransferase (adding 3 isopentenyl units) (EC 2.5.1.83), no gene assigned. Evidence and GPR from Uniprot or BRENDA

MetaCyc:heptaprenyl diphosphate biosynthesis
- 3 H+, proton + 4 [PR0101] Isopentenyl_diphosphate + [PR010301] trans_trans-Farnesyl_diphosphate + 0.44695 prot_standard => 4 Diphosphate, Pyrophosphate + all-trans-Heptaprenyl diphosphate in the chloroplast. (2E,6E)-farnesyl-diphosphate:isopentenyl-diphosphate farnesyltranstransferase (adding 4 isopentenyl units) (EC 2.5.1.30), no gene assigned. Evidence and GPR from Uniprot or BRENDA

MetaCyc:octaprenyl diphosphate biosynthesis
- 3 H+, proton + 5 [PR0101] Isopentenyl_diphosphate + [PR010301] trans_trans-Farnesyl_diphosphate + 0.44695 prot_standard => 5 Diphosphate, Pyrophosphate + all-trans-Octaprenyl diphosphate in the chloroplast. (2E,6E)-farnesyl-diphosphate:isopentenyl-diphosphate farnesyltranstransferase (adding 5 isopentenyl units) (EC 2.5.1.90), no gene assigned. Evidence and GPR from Uniprot or BRENDA

MetaCyc:nonaprenyl diphosphate biosynthesis I
- 3 H+, proton + 7 [PR0101] Isopentenyl_diphosphate + Geranyl_diphosphate + 0.44695 prot_standard => 7 Diphosphate, Pyrophosphate + all-trans-Nonaprenyl diphosphate in the chloroplast. geranyl-diphosphate:isopentenyl-diphosphate transtransferase (adding 7 isopentenyl units) (EC 2.5.1.84), no gene assigned. Imported from aragem model, gpr from Uniprot

MetaCyc:nonaprenyl diphosphate biosynthesis II
- 3 H+, proton + 5 [PR0101] Isopentenyl_diphosphate + Geranylgeranyl_diphosphate + 0.430649 prot_Q76FS5 => 5 Diphosphate, Pyrophosphate + all-trans-Nonaprenyl diphosphate in the chloroplast. geranylgeranyl-diphosphate:isopentenyl-diphosphate transtransferase (adding 5 isopentenyl units; 2.5.1.85, encoded by At1g17050.
- 3 H+, proton + 5 [PR0101] Isopentenyl_diphosphate + Geranylgeranyl_diphosphate + 0.4159 prot_Q8S948 => 5 Diphosphate, Pyrophosphate + all-trans-Nonaprenyl diphosphate in the chloroplast. geranylgeranyl-diphosphate:isopentenyl-diphosphate transtransferase (adding 5 isopentenyl units; 2.5.1.85, encoded by At1g78510.

MetaCyc:ascorbate glutathione cycle
- Hydrogen peroxide + 2 Ascorbate + 0.0153536 prot_G00006 => 2 H2O, water + 2 Monodehydroascorbate in the chloroplast. L-ascorbate peroxidase (EC 1.11.1.11), encoded by ATIshikawa_1G69520.
- Hydrogen peroxide + 2 Ascorbate + 0.0138845 prot_G01162 => 2 H2O, water + 2 Monodehydroascorbate in the chloroplast. L-ascorbate peroxidase (EC 1.11.1.11), encoded by ATIshikawa_4G16180.

MetaCyc:CO2 fixation into oxaloacetate (anaplerotic)
- H+, proton + Bicarbonate + 27.0616 prot_G00865 => H2O, water + CO2, carbon dioxide in the chloroplast. carbonate hydro-lyase (carbon-dioxide-forming) (EC 4.2.1.1), encoded by ATIshikawa_3G10580.
- H2O, water + CO2, carbon dioxide + 2.70616 prot_G00865 => H+, proton + Bicarbonate in the chloroplast. carbonate hydro-lyase (carbon-dioxide-forming) (reversible) (EC 4.2.1.1), encoded by ATIshikawa_3G10580.

MetaCyc:cyanate degradation
- H+, proton + Bicarbonate + 27.0616 prot_G00865 => H2O, water + CO2, carbon dioxide in the chloroplast. carbonate hydro-lyase (carbon-dioxide-forming) (EC 4.2.1.1), encoded by ATIshikawa_3G10580.
- H2O, water + CO2, carbon dioxide + 2.70616 prot_G00865 => H+, proton + Bicarbonate in the chloroplast. carbonate hydro-lyase (carbon-dioxide-forming) (reversible) (EC 4.2.1.1), encoded by ATIshikawa_3G10580.

MetaCyc:NADPH repair (eukaryotes)
- Adenosine 5-triphosphate + (6S)-6beta-Hydroxy-1,4,5,6-tetrahydronicotinamide-adenine dinucleotide phosphate + 32.0825 prot_Q94AF2 => NADPH + Adenosine 5-diphosphate + Orthophosphate + H+, proton in the chloroplast. (6S)-6beta-hydroxy-1,4,5,6-tetrahydronicotinamide-adenine-dinucleotide-phosphate hydro-lyase (ATP-hydrolysing; NADPH-forming) (EC 4.2.1.93), encoded by At5g19150. Evidence and GPR from Uniprot or BRENDA

MetaCyc:D-serine degradation
- Dehydroalanine + 0.44695 prot_standard => 2-Iminopropanoate in the chloroplast. R11100 (EC 4.1.99.1, 4.1.99.2, 4.3.1.17, 4.3.3.8), no gene assigned. Evidence and GPR from Uniprot or BRENDA
- H2O, water + 2-Iminopropanoate + 0.44695 prot_standard => Pyruvate + Ammonia in the chloroplast. 2-iminopropanoate aminohydrolase (EC 3.5.99.10, 4.1.99.1, 4.1.99.2, 4.3.1.17), no gene assigned. Evidence and GPR from Uniprot or BRENDA

ADN salvage
- Adenosine 5-triphosphate + D-Ribose + 0.855993 prot_G00238 => Adenosine 5-diphosphate + H+, proton + D-Ribose 5-phosphate in the chloroplast. Ribokinase (EC 2.7.1.15), encoded by ATIshikawa_1G25990.

MetaCyc:sulfoquinovosyl diacylglycerol biosynthesis
- UDP-Glucose + H+, proton + Sulfite + 123.381 prot_G00982 => H2O, water + UDP-6-sulfoquinovose in the chloroplast. UDP-sulfoquinovose synthase (EC 3.13.1.1), encoded by ATIshikawa_4G40550.

MetaCyc:UDP-alpha-D-galactose biosynthesis
- UDP-Glucose + 0.44695 prot_standard => UDP-alpha-D-galactose in the chloroplast. UDPG epimerase (EC 5.1.3.2), no gene assigned.
- UDP-alpha-D-galactose + 0.44695 prot_standard => UDP-Glucose in the chloroplast. UDPG epimerase (reversible) (EC 5.1.3.2), no gene assigned.

UDP-galactose synthesis
- UDP-Glucose + 0.44695 prot_standard => UDP-alpha-D-galactose in the chloroplast. UDPG epimerase (EC 5.1.3.2), no gene assigned.
- UDP-alpha-D-galactose + 0.44695 prot_standard => UDP-Glucose in the chloroplast. UDPG epimerase (reversible) (EC 5.1.3.2), no gene assigned.